One subsystem of Psychrobacter_sp_S10_bc08_testmultiplegenomes (TheMEMOLab/SalmonMicrobialGenomeAtlas_SMGA), a genome-scale metabolic model of an organism or community that the file does not name: 12 reactions and 9 genes.
The model file names no subsystems; reactions are grouped by the subsystem or pathway that their identifiers have in BiGG, VMH, KEGG or MetaCyc, so a group may be only a fragment of its pathway.

1. N Succinyl LL 2 6 diaminoheptanedioate amidohydrolase, EC 3.5.1.18
   H2O + N-Succinyl-LL-2,6-diaminoheptanedioate <-> Succinate + LL-2,6-Diaminoheptanedioate  (cytosol)
   Genes: Psychrobacter_sp._S10_bc08__testmultiplegenomes.RAST.CDS.103

2. LL 2 6 Diaminoheptanedioate 2 epimerase, EC 5.1.1.7
   LL-2,6-Diaminoheptanedioate <-> 26dap_M  (cytosol)
   Genes: Psychrobacter_sp._S10_bc08__testmultiplegenomes.RAST.CDS.544

3. meso 2 6 diaminoheptanedioate carboxy lyase L lysine forming, EC 4.1.1.20
   H+ + 26dap_M -> CO2 + L-Lysine  (cytosol)
   Genes: Psychrobacter_sp._S10_bc08__testmultiplegenomes.RAST.CDS.545

4. UDP N acetylmuramoyl L alanyl D glutamate L meso 2 6 diaminoheptanedioate gamma ligase ADP forming, EC 6.3.2.13
   ATP + 26dap_M + UDP-N-acetylmuramoyl-L-alanyl-D-glutamate -> H+ + ADP + Phosphate + UDP-N-acetylmuramoyl-L-alanyl-D-gamma-glutamyl-meso-2,6-diaminopimelate  (cytosol)
   Genes: Psychrobacter_sp._S10_bc08__testmultiplegenomes.RAST.CDS.934

5. UDP N acetylmuramoyl L alanyl D glutamyl meso 2 6 diaminoheptanedioate D alanyl D alanine ligaseADP forming, EC 6.3.2.10, 6.3.2.15
   ATP + D-Alanyl-D-alanine + UDP-N-acetylmuramoyl-L-alanyl-D-gamma-glutamyl-meso-2,6-diaminopimelate -> H+ + ADP + Phosphate + UDP-N-acetylmuramoyl-L-alanyl-D-glutamyl-meso-2,6-diaminopimeloyl-D-alanyl-D-alanine  (cytosol)
   Genes: Psychrobacter_sp._S10_bc08__testmultiplegenomes.RAST.CDS.935

6. R04336, EC 3.5.99.-
   l2a6o -> H2O + H+ + 2,3,4,5-Tetrahydrodipicolinate  (cytosol)
   Genes: unknown gene

7. 2 3 4 5 Tetrahydrodipicolinate NADP plus oxidoreductase, EC 1.3.1.26
   Nicotinamide adenine dinucleotide phosphate + 2,3,4,5-Tetrahydrodipicolinate <-> H+ + Nicotinamide adenine dinucleotide phosphate - reduced + 2,3-Dihydrodipicolinate  (cytosol)
   Genes: Psychrobacter_sp._S10_bc08__testmultiplegenomes.RAST.CDS.774

8. 2 3 4 5 tetrahydrodipicolinate NAD plus 4 oxidoreductase, EC 1.17.1.8
   H2O + Nicotinamide adenine dinucleotide + 2,3,4,5-Tetrahydrodipicolinate <-> H+ + Nicotinamide adenine dinucleotide - reduced + 2,3-Dihydrodipicolinate  (cytosol)
   Genes: Psychrobacter_sp._S10_bc08__testmultiplegenomes.RAST.CDS.774

9. 2 3 4 5 tetrahydrodipicolinate NADP plus 4 oxidoreductase
   H2O + Nicotinamide adenine dinucleotide phosphate + 2,3,4,5-Tetrahydrodipicolinate <-> H+ + Nicotinamide adenine dinucleotide phosphate - reduced + 2,3-Dihydrodipicolinate  (cytosol)
   Genes: Psychrobacter_sp._S10_bc08__testmultiplegenomes.RAST.CDS.774

10. L aspartate 4 semialdehyde hydro lyase adding pyruvate and cyclizing 2S 4S 4 hydroxy 2 3 4 5 tetrahydrodipicolinate forming, EC 4.3.3.7
   Pyruvate + L-Aspartate 4-semialdehyde <-> H2O + H+ + 2,3-Dihydrodipicolinate  (cytosol)
   Genes: Psychrobacter_sp._S10_bc08__testmultiplegenomes.RAST.CDS.625

11. Succinyl CoA 2 3 4 5 tetrahydropyridine 2 6 dicarboxylate N succinyltransferase, EC 2.3.1.117
   H2O + Succinyl-CoA + 2,3,4,5-Tetrahydrodipicolinate -> Coenzyme A + N-Succinyl-2-L-amino-6-oxoheptanedioate  (cytosol)
   Genes: Psychrobacter_sp._S10_bc08__testmultiplegenomes.RAST.CDS.1776

12. N Succinyl L 2 6 diaminoheptanedioate 2 oxoglutarate amino transferase, EC 2.6.1.17
   2-Oxoglutarate + N-Succinyl-LL-2,6-diaminoheptanedioate <-> L-Glutamate + N-Succinyl-2-L-amino-6-oxoheptanedioate  (cytosol)
   Genes: Psychrobacter_sp._S10_bc08__testmultiplegenomes.RAST.CDS.294

Subsystem: Lysine biosynthesis